butanol and isobutanol biosynthesis (engineered) in Streptomyces albus J1074
Subsystem of META-1 (Salb-GEM), a genome-scale metabolic model of Streptomyces albus J1074. It holds 3 reactions and 3 genes.

1. butanol dehydrogenase;butyraldehyde reductase (RXN-161)
   butan-1-ol + NAD+ ⇌ butan-1-al + NADH + H+  (system)
   Genes: AGI91569.1

2. 3-ethylmalate synthase (3-ETHYLMALATE-SYNTHASE-RXN), EC 2.3.3.7
   butanoyl-CoA + glyoxylate + H2O → CoA + 3-ethylmalate + H+  (system)
   Genes: AGI89503.1

3. isobutanol:NAD+ oxidoreductase;isobutanol dehydrogenase (RXN-7657), EC 1.1.1.1
   isobutanol + NAD+ ⇌ isobutanal + NADH + H+  (system)
   Genes: AGI92010.1

Genes: AGI91569.1, AGI89503.1, AGI92010.1